One subsystem of 16bestgem Thalassiosira pseudonana, a genome-scale metabolic model of Thalassiosira pseudonana: 5 reactions and 7 genes.

1. CPSase
   2 ATP + L-glutamine + hydrogencarbonate + H2O -> L-glutamate + carbamoyl phosphate + 2 ADP + phosphate + 2 H+  (cytosol)
   Genes: (THAPSDRAFT_40323) or (THAPSDRAFT_22319) or (THAPSDRAFT_24248) or (THAPSDRAFT_34595)

2. aspartate carbamoyltransferase
   L-aspartate + carbamoyl phosphate <-> H+ + N-carbamoyl-L-aspartate + phosphate  (cytosol)
   Genes: (THAPSDRAFT_40323) or (THAPSDRAFT_24248) or (THAPSDRAFT_34595)

3. probable dihydroorotase
   (S)-dihydroorotate + H2O <-> H+ + N-carbamoyl-L-aspartate  (cytosol)
   Genes: (THAPSDRAFT_27776) or (THAPSDRAFT_40323) or (THAPSDRAFT_24248) or (THAPSDRAFT_34595)

4. Orotidine-5'-phosphate:pyrophosphate phosphoribosyltransferase
   orotidine 5'-phosphate + diphosphate <-> 5-phospho-α-D-ribose 1-diphosphate + orotate  (cytosol)
   Genes: (THAPSDRAFT_37071) or (THAPSDRAFT_283)

5. Orotidine-5'-phosphate carboxy-lyase
   H+ + orotidine 5'-phosphate -> CO2 + UMP  (cytosol)
   Genes: (THAPSDRAFT_37071) or (THAPSDRAFT_283)

Subsystem: UMP biosynthesis III